Sulfur metabolism in Desulfovibrio fairfieldensis (metagenomic species pangenome msp_0295)
Subsystem of Gut microbiome atlas model msp_0295, a genome-scale metabolic model of Desulfovibrio fairfieldensis (metagenomic species pangenome msp_0295). It holds 4 reactions.
The model file names no subsystems; reactions are grouped by the subsystem or pathway that their identifiers have in BiGG, VMH, KEGG or MetaCyc, so a group may be only a fragment of its pathway.

1. 3'-Phospho-5'-adenylyl sulfate 3'(2')-phosphohydrolase, EC 3.1.3.7
   H2O + 3-phosphoadenylylsulfate => Phosphate + H+ + APS  (cytosol)

2. AMP,sulfite:(FAD) oxidoreductase, EC 1.8.99.2
   APS + FADH2 => FAD + AMP + Sulfite  (cytosol)

3. hydrogen-sulfide:NADP+ oxidoreductase, EC 1.8.1.2, 1.8.2.2
   3 NADPH + 4 H+ + Sulfite => 3 H2O + 3 NADP + H2S  (cytosol)

4. Sulfur:oxygen oxidoreductase, EC 1.13.11.18
   H2O + O2 + S => H+ + Sulfite  (cytosol)